Cardiolipin Biosynthesis CL(i-12:0/i-16:0/i-15:0/i-19:0) (SMP0052529, PW053437)

Organism: Homo sapiens
Category: Disease

Summary
Cardiolipin (CL) is an important component of the inner mitochondrial membrane where it constitutes about 20% of the total lipid composition. It is essential for the optimal function of numerous enzymes that are involved in mitochondrial energy metabolism. (Wikipedia) Cardiolipin biosynthesis occurs mainly in the mitochondria, but there also exists an alternative synthesis route for CDP-diacylglycerol that takes place in the endoplasmic reticulum. This second route may supplement this pathway. All membrane-localized enzymes are coloured dark green in the image. First, dihydroxyacetone phosphate (or glycerone phosphate) from glycolysis is used by the cytosolic enzyme glycerol-3-phosphate dehydrogenase [NAD(+)] to synthesize sn-glycerol 3-phosphate. Second, the mitochondrial outer membrane enzyme glycerol-3-phosphate acyltransferase esterifies an acyl-group to the sn-1 position of sn-glycerol 3-phosphate to form 1-acyl-sn-glycerol 3-phosphate (lysophosphatidic acid or LPA). Third, the enzyme 1-acyl-sn-glycerol-3-phosphate acyltransferase converts LPA into phosphatidic acid (PA or 1,2-diacyl-sn-glycerol 3-phosphate) by esterifying an acyl-group to the sn-2 position of the glycerol backbone. PA is then transferred to the inner mitochondrial membrane to continue cardiolipin synthesis. Fourth, magnesium-dependent phosphatidate cytidylyltransferase catalyzes the conversion of PA into CDP-diacylglycerol. Fifth, CDP-diacylglycerol--glycerol-3-phosphate 3-phosphatidyltransferase synthesizes phosphatidylglycerophosphate (PGP). Sixth, phosphatidylglycerophosphatase and protein-tyrosine phosphatase dephosphorylates PGP to form phosphatidylglycerol (PG). Last, cardiolipin synthase catalyzes the synthesis of cardiolipin by transferring a phosphatidyl group from a second CDP-diacylglycerol to PG. It requires a divalent metal cation cofactor. Newly synthesized cardiolipins undergo remodeling, a process carried out by the enzyme tafazzin. A mutated tafazzin gene disrupts this post-synthetic remodeling and causes Barth syndrome (BTHS), an X-linked human disease (PMID: 16973164). BTHS patients seem to lack acyl specificity and consequently, many potential cardiolipin species can exist (PMID: 16226238).

Proteins
Phosphatidate cytidylyltransferase 2 (CDS2, O95674); Cardiolipin synthase (CRLS1, Q9UJA2); CDP-diacylglycerol--glycerol-3-phosphate 3-phosphatidyltransferase, mitochondrial (PGS1, Q32NB8); Glycerol-3-phosphate acyltransferase 1, mitochondrial (GPAM, Q9HCL2); Glycerol-3-phosphate dehydrogenase [NAD(+)], cytoplasmic (GPD1, P21695); Phosphatidylglycerophosphatase and protein-tyrosine phosphatase 1 (PTPMT1, Q8WUK0); 1-acyl-sn-glycerol-3-phosphate acyltransferase epsilon (AGPAT5, Q9NUQ2)

Metabolites
CDP-DG(i-12:0/i-16:0); CDP-DG(i-15:0/i-19:0); CL(i-12:0/i-16:0/i-15:0/i-19:0); Coenzyme A; Cytidine monophosphate; Cytidine triphosphate; Dihydroxyacetone phosphate; Glycerol 3-phosphate; Hydrogen Ion; Isododecanoyl-CoA; Isohexadecanoyl-CoA; LPA(i-12:0/0:0); NAD; NADH; PA(i-12:0/i-16:0); PG(i-12:0/i-16:0); PGP(i-12:0/i-16:0); Phosphate; Pyrophosphate; Water

Steps
1. NADH + Dihydroxyacetone phosphate + Hydrogen Ion => NAD + Glycerol 3-phosphate; catalyst: Glycerol-3-phosphate dehydrogenase [NAD(+)], cytoplasmic (GPD1)
2. Isododecanoyl-CoA + Glycerol 3-phosphate => Coenzyme A + LPA(i-12:0/0:0); catalyst: Glycerol-3-phosphate acyltransferase 1, mitochondrial (GPAM)
3. LPA(i-12:0/0:0) + Isohexadecanoyl-CoA => Coenzyme A + PA(i-12:0/i-16:0); catalyst: 1-acyl-sn-glycerol-3-phosphate acyltransferase epsilon (AGPAT5)
4. Cytidine triphosphate + PA(i-12:0/i-16:0) => CDP-DG(i-12:0/i-16:0) + Pyrophosphate; catalyst: Phosphatidate cytidylyltransferase 2 (CDS2); EC 2.7.7.41
5. CDP-DG(i-12:0/i-16:0) + Glycerol 3-phosphate => Cytidine monophosphate + PGP(i-12:0/i-16:0); catalyst: CDP-diacylglycerol--glycerol-3-phosphate 3-phosphatidyltransferase, mitochondrial (PGS1); EC 2.7.8.5
6. Water + PGP(i-12:0/i-16:0) => PG(i-12:0/i-16:0) + Phosphate; catalyst: Phosphatidylglycerophosphatase and protein-tyrosine phosphatase 1 (PTPMT1)
7. CDP-DG(i-15:0/i-19:0) + PG(i-12:0/i-16:0) => Cytidine monophosphate + CL(i-12:0/i-16:0/i-15:0/i-19:0); catalyst: Cardiolipin synthase (CRLS1)

Linked pathways
Glycolysis via Dihydroxyacetone phosphate

References
PMID 16678169, PMID 21173190, PMID 22409430, PMID 18238778, PMID 16460752, PMID 24549054, PMID 7772607, PMID 14702039, PMID 17974005